Glyoxylate and dicarboxylate metabolism in Rickettsia rickettsii str. Hino
Subsystem of Path2Models BMID000000141695, a genome-scale metabolic model of Rickettsia rickettsii str. Hino. It holds 9 reactions and 8 genes.
The model assigns no subsystems; reactions are grouped by the KEGG pathway of their KEGG reaction, so a group may be only a fragment of its pathway. Arrows are two-way because the pipeline did not curate directions.

1. isocitrate hydro-lyase (cis-aconitate-forming) (MNXR30609_i), EC 4.2.1.3
   H2O + cis-aconitate(3-) <-> isocitrate(3-)  (intracellular)
   Genes: RPJ_06745

2. citrate hydro-lyase (cis-aconitate-forming) (MNXR443_i), EC 4.2.1.3, 4.2.1.4
   H2O + cis-aconitate(3-) <-> citrate  (intracellular)
   Genes: RPJ_06745

3. acetyl-CoA:oxaloacetate C-acetyltransferase (thioester-hydrolysing) (MNXR1298_i), EC 2.3.3.1, 2.3.3.3, 4.1.3.7
   H2O + acetyl-CoA(4-) + oxaloacetate <-> H(+) + CoA + citrate  (intracellular)
   Genes: RPJ_07185

4. (S)-malate:NAD+ oxidoreductase (MNXR3464_i), EC 1.1.1.299, 1.1.1.37, 1.1.1.38
   H(+) + NADH(2-) + oxaloacetate <-> NAD(+) + (S)-malate  (intracellular)
   Genes: RPJ_02910

5. L-Glutamate:ammonia ligase (ADP-forming) (MNXR32767_i), EC 6.3.1.2
   H(+) + L-glutamine zwitterion + ADP + phosphate <-> NH4(+) + ATP + L-glutamate  (intracellular)
   Genes: RPJ_03750

6. Propanoyl-CoA:carbon-dioxide ligase (ADP-forming) (MNXR4384_i), EC 6.4.1.3
   H(+) + (S)-methylmalonyl-CoA(5-) + ADP + phosphate <-> ATP + bicarbonate + propionyl-CoA(4-)  (intracellular)
   Genes: RPJ_05275 or RPJ_05280

7. (R)-3-Hydroxybutanoyl-CoA:NADP+ oxidoreductase (MNXR11014_i), EC 1.1.1.36
   H(+) + acetoacetyl-CoA(4-) + NADPH <-> (R)-3-hydroxybutanoyl-CoA(4-) + NADP(+)  (intracellular)
   Genes: RPJ_00335

8. 5,10-Methylenetetrahydrofolate:glycine hydroxymethyltransferase (MNXR2619_i), EC 2.1.2.1
   (6R)-5,10-methylenetetrahydrofolate + H2O + glycine <-> L-serine + (6S)-5,6,7,8-tetrahydrofolate  (intracellular)
   Genes: RPJ_06310

9. L-Serine:glyoxylate aminotransferase (MNXR5465_i), EC 2.6.1.45
   L-serine + glyoxylate <-> glycine + 3-hydroxypyruvate  (intracellular)
   Genes: RPJ_06310